One subsystem of Path2Models BMID000000142466, a genome-scale metabolic model of Staphylococcus aureus (strain 04-02981): 35 reactions and 47 genes.
The model assigns no subsystems; reactions are grouped by the KEGG pathway of their KEGG reaction, so a group may be only a fragment of its pathway. Arrows are two-way because the pipeline did not curate directions.

reaction | equation | compartment | EC | gene rule | PMID
Acetyl-CoA:acetyl-CoA C-acetyltransferase | CoA + acetoacetyl-CoA(4-) <=> 2 acetyl-CoA(4-) | intracellular | 2.3.1.16, 2.3.1.9 | SA2981_0352 or SA2981_0553 | -
acetyl-CoA:enzyme N6-(dihydrolipoyl)lysine S-acetyltransferase | dihydrolipoylprotein + acetyl-CoA(4-) <=> CoA + [Dihydrolipoyllysine-residue acetyltransferase] S-acetyldihydrolipoyllysine | intracellular | 2.3.1.12 | SA2981_1052 or SA2981_1050 or SA2981_1051 or SA2981_1053 or SA2981_1477 | -
R03270 | H(+) + [Dihydrolipoyllysine-residue acetyltransferase] S-acetyldihydrolipoyllysine + Thiamine diphosphate <=> 2-Hydroxyethyl-ThPP + Enzyme N6-(lipoyl)lysine | intracellular | 1.2.4.1 | SA2981_1050 or SA2981_1051 or SA2981_1052 or SA2981_1053 or SA2981_1477 | -
pyruvate:thiamin diphosphate acetaldehydetransferase (decarboxylating) | H(+) + H(+) + pyruvate + Thiamine diphosphate <=> CO(2) + 2-Hydroxyethyl-ThPP | intracellular | 1.2.4.1, 2.2.1.6, 4.1.1.1 | SA2981_1050 or SA2981_1051 or SA2981_1995 or SA2981_1996 or SA2981_2144 or SA2981_1052 or SA2981_1053 or SA2981_1477 | -
ATP:oxaloacetate carboxy-lyase (transphosphorylating;phosphoenolpyruvate-forming) | CO(2) + ADP + phosphoenolpyruvate <=> ATP + oxaloacetate | intracellular | 4.1.1.49 | SA2981_1746 | -
Pyruvate:carbon-dioxide ligase (ADP-forming) | pyruvate + ATP + bicarbonate <=> H(+) + oxaloacetate + ADP + phosphate | intracellular | 6.4.1.1 | SA2981_1071 | -
(S)-Malate:(acceptor) oxidoreductase | H(+) + FAD + (S)-malate <=> H(+) + FADH2 + oxaloacetate | intracellular | 1.1.5.4, 1.1.99.16 | SA2981_2304 or SA2981_2545 | -
(S)-Lactate:oxaloacetate oxidoreductase | pyruvate + (S)-malate <=> (S)-lactate + oxaloacetate | intracellular | 1.1.99.7 | SA2981_0241 or SA2981_2540 | -
(S)-Lactate:NAD+ oxidoreductase | H(+) + NADH(2-) + pyruvate <=> (S)-lactate + NAD(+) | intracellular | 1.1.1.27 | SA2981_0241 or SA2981_2540 | -
(S)-Lactate:ferricytochrome-c 2-oxidoreductase | 2 H(+) + pyruvate + 2 ferrocytochrome c <=> (S)-lactate + 2 ferricytochrome c | intracellular | 1.1.2.3 | SA2981_0241 or SA2981_2540 | -
enzyme N6-(dihydrolipoyl)lysine:NAD+ oxidoreductase | H(+) + NADH(2-) + Enzyme N6-(lipoyl)lysine <=> dihydrolipoylprotein + NAD(+) | intracellular | 1.8.1.4 | SA2981_1053 or SA2981_1477 or SA2981_1247 or SA2981_1248 or SA2981_1366 or SA2981_1367 or SA2981_1474 or SA2981_1475 or SA2981_1476 or SA2981_1050 or SA2981_1051 or SA2981_1052 | -
acetaldehyde:NAD+ oxidoreductase (CoA-acetylating) | H(+) + NADH(2-) + acetyl-CoA(4-) <=> CoA + acetaldehyde + NAD(+) | intracellular | 1.2.1.10 | SA2981_0149 | -
(R)-Lactate:NAD+ oxidoreductase | H(+) + NADH(2-) + pyruvate <=> (R)-lactate + NAD(+) | intracellular | 1.1.1.28 | SA2981_2460 or SA2981_2496 | -
(S)-malate:NAD+ oxidoreductase (decarboxylating) | NAD(+) + (S)-malate <=> NADH(2-) + CO(2) + pyruvate | intracellular | 1.1.1.38, 1.1.1.39, 1.1.1.40, 4.1.1.3 | SA2981_1660 | -
Pyruvate:oxygen 2-oxidoreductase (phosphorylating) | H(+) + pyruvate + dioxygen + phosphate <=> CO(2) + hydrogen peroxide + acetyl phosphate(2-) | intracellular | 1.2.3.3 | SA2981_2475 | -
acetyl-CoA:phosphate acetyltransferase | CoA + acetyl phosphate(2-) <=> acetyl-CoA(4-) + phosphate | intracellular | 2.3.1.8 | SA2981_0565 | -
acetyl-CoA:3-methyl-2-oxobutanoate C-acetyltransferase (thioester-hydrolysing, carboxymethyl-forming) | H2O + acetyl-CoA(4-) + 3-methyl-2-oxobutanoate <=> H(+) + CoA + (2S)-2-isopropylmalate(2-) | intracellular | 2.3.3.13, 4.1.3.12 | SA2981_1998 | -
Acetyl-CoA:formate C-acetyltransferase | CoA + pyruvate <=> acetyl-CoA(4-) + formate | intracellular | 1.97.1.4, 2.3.1.54 | SA2981_0226 or SA2981_1050 or SA2981_1051 or SA2981_1052 or SA2981_1053 or SA2981_1477 | -
acetyl adenylate:CoA acetyltransferase | H(+) + AMP + acetyl-CoA(4-) <=> CoA + acetyl AMP | intracellular | 6.2.1.1 | SA2981_1691 or SA2981_2547 | -
ATP:acetate adenylyltransferase | H(+) + acetate + ATP <=> diphosphate(3-) + acetyl AMP | intracellular | 6.2.1.1 | SA2981_1691 or SA2981_2547 | -
diphosphate:acetate phosphotransferase | acetyl phosphate(2-) + phosphate <=> diphosphate(3-) + acetate | intracellular | 2.7.2.12 | SA2981_1669 | -
ATP:acetate phosphotransferase | acetyl phosphate(2-) + ADP <=> acetate + ATP | intracellular | 2.7.2.1, 2.7.2.15 | SA2981_1669 | -
Acetyl phosphate phosphohydrolase | H2O + acetyl phosphate(2-) <=> H(+) + acetate + phosphate | intracellular | 3.6.1.7 | SA2981_1358 | -
Acetate:CoA ligase (ADP-forming) | CoA + acetate + ATP <=> acetyl-CoA(4-) + ADP + phosphate | intracellular | 6.2.1.13 | SA2981_1691 or SA2981_2547 | -
Acetyl-CoA:carbon-dioxide ligase (ADP-forming) | H(+) + malonyl-CoA(5-) + ADP + phosphate <=> acetyl-CoA(4-) + ATP + bicarbonate | intracellular | 6.4.1.2 | SA2981_1485 or SA2981_1486 or SA2981_1564 or SA2981_1565 or SA2981_1658 or SA2981_1659 | -
pyruvate:ferredoxin 2-oxidoreductase (CoA-acetylating) | H(+) + CO(2) + reduced ferredoxin + acetyl-CoA(4-) <=> CoA + oxidized ferredoxin + pyruvate | intracellular | 1.2.7.-, 1.2.7.1 | SA2981_0226 or SA2981_1050 or SA2981_1051 or SA2981_1052 or SA2981_1053 or SA2981_1477 | -
ATP:pyruvate 2-O-phosphotransferase | pyruvate + ATP <=> H(+) + ADP + phosphoenolpyruvate | intracellular | 2.7.1.40 | SA2981_1656 or SA2981_1425 | -
NTP:pyruvate O2-phosphotransferase | pyruvate + ribonucleoside triphosphate <=> ribonucleoside diphosphate + phosphoenolpyruvate | intracellular | 2.7.1.40 | SA2981_1656 | -
phosphate:oxaloacetate carboxy-lyase (adding phosphate;phosphoenolpyruvate-forming) | H(+) + oxaloacetate + phosphate <=> CO(2) + H2O + phosphoenolpyruvate | intracellular | 4.1.1.31 | SA2981_1746 | -
GTP:oxaloacetate carboxy-lyase (adding GTP;phosphoenolpyruvate-forming) | H(+) + oxaloacetate + GTP <=> CO(2) + GDP(2-) + phosphoenolpyruvate | intracellular | 4.1.1.32 | SA2981_1746 | -
ITP:oxaloacetate carboxy-lyase (adding ITP; phosphoenolpyruvate-forming) | H(+) + CO(2) + phosphoenolpyruvate + IDP <=> ITP(3-) + oxaloacetate | intracellular | 4.1.1.32, 4.1.1.49 | SA2981_1746 | -
oxaloacetate carboxy-lyase (pyruvate-forming) | H(+) + oxaloacetate <=> CO(2) + pyruvate | intracellular | 1.1.1.38, 1.1.1.40, 4.1.1.-, 4.1.1.3 | SA2981_1071 | -
ATP:pyruvate,water phosphotransferase | H2O + pyruvate + ATP <=> 2 H(+) + AMP + phosphoenolpyruvate + phosphate | intracellular | 2.7.9.2 | SA2981_1656 | -
Succinate:ubiquinone oxidoreductase | succinate(2-) + Ubiquinone <=> Ubiquinol + fumarate(2-) | intracellular | 1.3.5.1 | SA2981_1103 or SA2981_1104 or SA2981_1105 | -
(S)-malate hydro-lyase (fumarate-forming) | H2O + fumarate(2-) <=> (S)-malate | intracellular | 4.2.1.2 | SA2981_1807 | -

Subsystem: Pyruvate metabolism